One subsystem of ecModel_batch (SysBioChalmers/EnzymeConstrained_humanModels), a genome-scale metabolic model of Homo sapiens: 2143 reactions and 16 genes (part 1 of 8).

reaction | equation | compartment | EC | gene rule | PMID
Serpin Peptidase Inhibitor, Clade A (Alpha-1 Antiproteinase, Antitrypsin), Member 3 Protein Assembly | 34 alanine + 16 arginine + 19 asparagine + 25 aspartate + 1692 ATP + 3 cysteine + 29 glutamate + 17 glutamine + 16 glycine + 1692 H2O + 9 histidine + 20 isoleucine + 59 leucine + 26 lysine + 14 methionine + 25 phenylalanine + 16 proline + 30 serine + 29 threonine + 3 tryptophan + 9 tyrosine + 24 valine → 1269 ADP + 423 AMP + antichymotrypsin + 1269 Pi + 423 PPi | cytosol | - | SERPINA3 | -
Serpin Peptidase Inhibitor, Clade A (Alpha-1 Antiproteinase, Antitrypsin), Member 1 Protein Assembly | 26 alanine + 7 arginine + 19 asparagine + 24 aspartate + 1672 ATP + 3 cysteine + 32 glutamate + 18 glutamine + 24 glycine + 1672 H2O + 13 histidine + 20 isoleucine + 51 leucine + 34 lysine + 10 methionine + 27 phenylalanine + 19 proline + 25 serine + 30 threonine + 3 tryptophan + 6 tyrosine + 27 valine → 1254 ADP + 418 AMP + antitrypsin + 1254 Pi + 418 PPi | cytosol | - | SERPINA1 or ENSG00000277377 | -
NADH Dehydrogenase (Ubiquinone) 1, AlphaBeta Subcomplex, 1 Protein Assembly | 11 alanine + 9 arginine + asparagine + 8 aspartate + 496 ATP + 2 cysteine + 5 glutamate + 7 glutamine + 6 glycine + 496 H2O + histidine + 4 isoleucine + 20 leucine + 4 lysine + 5 methionine + 3 phenylalanine + 9 proline + 8 serine + 6 threonine + 4 tyrosine + 11 valine → 372 ADP + 124 AMP + apo-[ACP] + 372 Pi + 124 PPi | cytosol | - | NDUFAB1 | -
Acp Protein Assembly | 3 alanine + arginine + asparagine + 13 aspartate + 348 ATP + cysteine + 9 glutamate + 3 glutamine + 3 glycine + 348 H2O + histidine + 8 isoleucine + 10 leucine + 7 lysine + 5 methionine + 3 phenylalanine + 5 proline + 3 serine + threonine + 4 tyrosine + 6 valine → 261 ADP + 87 AMP + mitoApo-[ACP] + 261 Pi + 87 PPi | mitochondria | - | NDUFAB1 | -
Apo-Cib Protein Assembly | 5 alanine + 4 arginine + asparagine + 4 aspartate + 332 ATP + 8 glutamate + 3 glutamine + 3 glycine + 332 H2O + 4 isoleucine + 12 leucine + 9 lysine + 2 methionine + 4 phenylalanine + 4 proline + 9 serine + 3 threonine + tryptophan + 7 valine → 249 ADP + 83 AMP + apoC1 + 249 Pi + 83 PPi | cytosol | - | APOC1 | -
Apo-Cii Protein Assembly | 7 alanine + 2 arginine + asparagine + 4 aspartate + 404 ATP + 8 glutamate + 8 glutamine + 5 glycine + 404 H2O + isoleucine + 15 leucine + 6 lysine + 3 methionine + 4 phenylalanine + 5 proline + 9 serine + 10 threonine + tryptophan + 5 tyrosine + 7 valine → 303 ADP + 101 AMP + apoC2 + 303 Pi + 101 PPi | cytosol | - | APOC2 | -
Apo-Ciii Protein Assembly | 15 alanine + 4 arginine + 7 aspartate + 396 ATP + 5 glutamate + 6 glutamine + 3 glycine + 396 H2O + histidine + 11 leucine + 6 lysine + 3 methionine + 4 phenylalanine + 3 proline + 12 serine + 5 threonine + 3 tryptophan + 2 tyrosine + 9 valine → 297 ADP + 99 AMP + apoC3 + 297 Pi + 99 PPi | cytosol | - | APOC3 | -
Apo-E Protein Assembly | 39 alanine + 34 arginine + asparagine + 11 aspartate + 1268 ATP + 2 cysteine + 40 glutamate + 32 glutamine + 18 glycine + 1268 H2O + 2 histidine + 2 isoleucine + 41 leucine + 13 lysine + 8 methionine + 4 phenylalanine + 8 proline + 14 serine + 12 threonine + 8 tryptophan + 4 tyrosine + 24 valine → 951 ADP + 317 AMP + apoE + 951 Pi + 317 PPi | cytosol | 4.1.3.6 | APOE | -
Apo-Ai Protein Assembly | 23 alanine + 17 arginine + 5 asparagine + 16 aspartate + 1068 ATP + 30 glutamate + 19 glutamine + 11 glycine + 1068 H2O + 6 histidine + 41 leucine + 22 lysine + 4 methionine + 8 phenylalanine + 10 proline + 16 serine + 12 threonine + 5 tryptophan + 7 tyrosine + 15 valine → 801 ADP + 267 AMP + apoA1 + 801 Pi + 267 PPi | cytosol | 4.1.3.6 | APOA1 | -
Adf Protein Assembly | 8 alanine + 3 asparagine + 7 aspartate + 420 ATP + 5 cysteine + 10 glutamate + 5 glutamine + 5 glycine + 420 H2O + histidine + 4 isoleucine + 6 leucine + 12 lysine + 3 methionine + 9 phenylalanine + 3 proline + 7 serine + 4 threonine + tryptophan + tyrosine + 11 valine → 315 ADP + 105 AMP + 315 Pi + 105 PPi + thioredoxin | cytosol | 3.1.1.13 | TXN | -
Mtrx Protein Assembly | 11 alanine + 9 arginine + 4 asparagine + 12 aspartate + 664 ATP + 3 cysteine + 6 glutamate + 10 glutamine + 10 glycine + 664 H2O + 3 histidine + 9 isoleucine + 15 leucine + 11 lysine + 4 methionine + 6 phenylalanine + 12 proline + 8 serine + 12 threonine + 2 tryptophan + 2 tyrosine + 17 valine → 498 ADP + 166 AMP + 498 Pi + 166 PPi + thioredoxin | cytosol | 3.1.1.13 | TXN2 | -
HMR_9047 | H2O [extracellular] → H2O [boundary] | several | - | - | -
HMR_9048 | O2 [extracellular] → O2 [boundary] | several | - | - | -
HMR_9058 | CO2 [extracellular] → CO2 [boundary] | several | - | - | -
HMR_9072 | Pi [extracellular] → Pi [boundary] | several | - | - | -
HMR_9073 | NH3 [extracellular] → NH3 [boundary] | several | - | - | -
HMR_9077 | Na+ [extracellular] → Na+ [boundary] | several | - | - | -
HMR_9079 | H+ [extracellular] → H+ [boundary] | several | - | - | -
HMR_9081 | K+ [extracellular] → K+ [boundary] | several | - | - | -
HMR_9255 | ADP [extracellular] → ADP [boundary] | several | - | - | -
HMR_9262 | AMP [extracellular] → AMP [boundary] | several | - | - | -
HMR_9287 | CMP [extracellular] → CMP [boundary] | several | - | - | -
HMR_9340 | GDP [extracellular] → GDP [boundary] | several | - | - | -
HMR_9352 | GTP [extracellular] → GTP [boundary] | several | - | - | -
HMR_9354 | H2O2 [extracellular] → H2O2 [boundary] | several | - | - | -
HMR_9376 | NAD+ [extracellular] → NAD+ [boundary] | several | - | - | -
HMR_9377 | NADP+ [extracellular] → NADP+ [boundary] | several | - | - | -
HMR_9435 | UDP [extracellular] → UDP [boundary] | several | - | - | -
Demand for Asn-X-Ser/Thr, Lysosomal | L-asparagine [lysosome] → L-asparagine [boundary] | several | - | - | - Closed in the default model.
Demand for Alpha-Tocotrienol | alpha-tocotrienol [cytosol] → alpha-tocotrienol [boundary] | several | - | - | - Closed in the default model.
(reversible) | alpha-tocotrienol [boundary] → alpha-tocotrienol [extracellular] | several | - | - | -
HMR_9152 | alpha-tocotrienol [extracellular] → alpha-tocotrienol [boundary] | several | - | - | -
Demand for dATP | dATP [mitochondria] → dATP [boundary] | several | - | - | - Closed in the default model.
Demand for dATP, Nuclear | dATP [nucleus] → dATP [boundary] | several | - | - | - Closed in the default model.
Demand for dCTP | dCTP [mitochondria] → dCTP [boundary] | several | - | - | - Closed in the default model.
Demand for dCTP, Nuclear | dCTP [nucleus] → dCTP [boundary] | several | - | - | - Closed in the default model.
Demand for  Deacylated-(Phosphoethanolaminyl-Dimannosyl),(Phosphoethanolaminyl)-Mannosyl-Glucosaminyl-Acylphosphatidylinositol,  Endoplasmatic Reticulum | dem2emgacpail [endoplasmic reticulum] → dem2emgacpail [boundary] | several | - | - | - Closed in the default model.
Demand for  Deacylated-Glycophosphatidylinositol (Gpi)-Anchored Protein,  Endoplasmatic Reticulum | dgpi [endoplasmic reticulum] → dgpi [boundary] | several | - | - | - Closed in the default model.
Demand for dGTP, Mitochondrial | dGTP [mitochondria] → dGTP [boundary] | several | - | - | - Closed in the default model.
Exchange of dGTP (reversible) | dGTP [boundary] → dGTP [extracellular] | several | - | - | -
Exchange of dGTP | dGTP [extracellular] → dGTP [boundary] | several | - | - | -
Demand for dGTP, Nuclear | dGTP [nucleus] → dGTP [boundary] | several | - | - | - Closed in the default model.
Demand for dTTP | dTTP [mitochondria] → dTTP [boundary] | several | - | - | - Closed in the default model.
Exchange of dTTP (reversible) | dTTP [boundary] → dTTP [extracellular] | several | - | - | -
Exchange of dTTP | dTTP [extracellular] → dTTP [boundary] | several | - | - | -
Demand for dTTP, Nuclear | dTTP [nucleus] → dTTP [boundary] | several | - | - | - Closed in the default model.
Demand for Ethanolamine Phosphate | ethanolamine-phosphate [endoplasmic reticulum] → ethanolamine-phosphate [boundary] | several | - | - | - Closed in the default model.
Demand for  Glycophosphatidylinositol (Gpi) Signal Sequence (C-Terminal Peptide),  Endoplasmatic Reticulum | gpi [endoplasmic reticulum] → gpi [boundary] | several | - | - | - Closed in the default model.
Demand for  Phosphoethanolaminyl-Trimannosyl-Glucosaminyl-Acylphosphatidylinositol (H6),  Endoplasmatic Reticulum | m3gacpail [endoplasmic reticulum] → m3gacpail [boundary] | several | - | - | - Closed in the default model.
Demand for  ({[(mannosyl),(phosphoethanolaminyl)]-dimannosyl},{phosphoethanolaminyl})-mannosyl-glucosaminyl-acylphosphatidylinositol-Protein (M4B),  Endoplasmatic Reticulum | mem2emgacpail [endoplasmic reticulum] → mem2emgacpail [boundary] | several | - | - | - Closed in the default model.
Demand for Ser/Thr, Lysosomal | Protein-Linked Serine Or Threonine Residue (O-Glycosylation Site) [lysosome] → Protein-Linked Serine Or Threonine Residue (O-Glycosylation Site) [boundary] | several | - | - | - Closed in the default model.
Demand for Ser-Gly/Ala-X-Gly, Lysosomal | L-serine [lysosome] → L-serine [boundary] | several | - | - | - Closed in the default model.
Demand for  Spermine,  Cytosolic | spermine [cytosol] → spermine [boundary] | several | - | - | - Closed in the default model.
(reversible) | spermine [boundary] → spermine [extracellular] | several | - | - | -
HMR_9715 | spermine [extracellular] → spermine [boundary] | several | - | - | -
Demand for  T-Antigen (Core 1),  Golgi Apparatus | T-antigen [Golgi apparatus] → T-antigen [boundary] | several | - | - | - Closed in the default model.
Demand for Gamma-Tocopherol | gamma-tocopherol [cytosol] → gamma-tocopherol [boundary] | several | - | - | - Closed in the default model.
(reversible) | gamma-tocopherol [boundary] → gamma-tocopherol [extracellular] | several | - | - | -
HMR_9153 | gamma-tocopherol [extracellular] → gamma-tocopherol [boundary] | several | - | - | -
Exchange of ATP | ATP [extracellular] → ATP [boundary] | several | - | - | -
Citrulline Sink | citrulline [cytosol] → citrulline [boundary] | several | - | - | - Closed in the default model.
(reversible) | citrulline [boundary] → citrulline [extracellular] | several | - | - | -
HMR_9201 | citrulline [extracellular] → citrulline [boundary] | several | - | - | -
Glycophosphatidylinositol (Gpi)-Anchored Protein Precursor Sink | glycophosphatidylinositol-(GPI)-anchored-protein-precursor [endoplasmic reticulum] → glycophosphatidylinositol-(GPI)-anchored-protein-precursor [boundary] | several | - | - | - Closed in the default model.
(reversible) | glycophosphatidylinositol-(GPI)-anchored-protein-precursor [boundary] → glycophosphatidylinositol-(GPI)-anchored-protein-precursor [extracellular] | several | - | - | -
HMR_9204 | glycophosphatidylinositol-(GPI)-anchored-protein-precursor [extracellular] → glycophosphatidylinositol-(GPI)-anchored-protein-precursor [boundary] | several | - | - | -
Exchange of Flavin Adenine Dinucleotide Oxidized | FAD [extracellular] → FAD [boundary] | several | - | - | -
Exchange of Coenzyme A | CoA [extracellular] → CoA [boundary] | several | - | - | -
Demand for Taurine | taurine [cytosol] → taurine [boundary] | several | - | - | - Closed in the default model.
(reversible) | taurine [boundary] → taurine [extracellular] | several | - | - | -
HMR_9418 | taurine [extracellular] → taurine [boundary] | several | - | - | -
Demand for Phosphatidylethanolamine, Endoplasmatic Reticulum | PE-LD pool [endoplasmic reticulum] → PE-LD pool [boundary] | several | - | - | - Closed in the default model.
Exchange of Phosphatidylethanolamine (reversible) | PE-LD pool [boundary] → PE-LD pool [extracellular] | several | - | - | -
Exchange of Phosphatidylethanolamine | PE-LD pool [extracellular] → PE-LD pool [boundary] | several | - | - | -
Demand for Palmitoyl Coenzyme A | palmitoyl-CoA [endoplasmic reticulum] → palmitoyl-CoA [boundary] | several | - | - | - Closed in the default model.
Sink for 5(S)-HPETE | 5(S)-HPETE [cytosol] → 5(S)-HPETE [boundary] | several | - | - | - Closed in the default model.
Demand for Trans-4-Hydroxy-L-Proline | trans-4-hydroxy-L-proline [mitochondria] → trans-4-hydroxy-L-proline [boundary] | several | - | - | - Closed in the default model.
Exchange of Hydroxy Proline (reversible) | trans-4-hydroxy-L-proline [boundary] → trans-4-hydroxy-L-proline [extracellular] | several | - | - | -
Exchange of Hydroxy Proline | trans-4-hydroxy-L-proline [extracellular] → trans-4-hydroxy-L-proline [boundary] | several | - | - | -
Demand for L-Cystine | cystine [cytosol] → cystine [boundary] | several | - | - | - Closed in the default model.
(reversible) | cystine [boundary] → cystine [extracellular] | several | - | - | -
HMR_9363 | cystine [extracellular] → cystine [boundary] | several | - | - | -
Demand for Anthranilate | anthranilate [cytosol] → anthranilate [boundary] | several | - | - | - Closed in the default model.
Demand for Folic Aicd | folate [cytosol] → folate [boundary] | several | - | - | - Closed in the default model.
(reversible) | folate [boundary] → folate [extracellular] | several | - | - | -
HMR_9146 | folate [extracellular] → folate [boundary] | several | - | - | -
Demand for Nicotinamide | nicotinamide [cytosol] → nicotinamide [boundary] | several | - | - | - Closed in the default model.
(reversible) | nicotinamide [boundary] → nicotinamide [extracellular] | several | - | - | -
HMR_9378 | nicotinamide [extracellular] → nicotinamide [boundary] | several | - | - | -
Demand for (R)-Pantothenate | pantothenate [cytosol] → pantothenate [boundary] | several | - | - | - Closed in the default model.
(reversible) | pantothenate [boundary] → pantothenate [extracellular] | several | - | - | -
HMR_9145 | pantothenate [extracellular] → pantothenate [boundary] | several | - | - | -
Exchange of S-Adenosyl-L-Homocysteine | SAH [extracellular] → SAH [boundary] | several | - | - | -
Demand for  Ascorbic Acid | ascorbate [cytosol] → ascorbate [boundary] | several | - | - | - Closed in the default model.
(reversible) | ascorbate [boundary] → ascorbate [extracellular] | several | - | - | -
HMR_9158 | ascorbate [extracellular] → ascorbate [boundary] | several | - | - | -
Exchange of S-Adenosyl-L-Methionine | SAM [extracellular] → SAM [boundary] | several | - | - | -
Demand for Potassium | K+ [cytosol] → K+ [boundary] | several | - | - | - Closed in the default model.
Demand for ITP, Nuclear | ITP [nucleus] → ITP [boundary] | several | - | - | - Closed in the default model.
(reversible) | ITP [boundary] → ITP [extracellular] | several | - | - | -
HMR_9155 | ITP [extracellular] → ITP [boundary] | several | - | - | -
Demand for Phosphatidylethanolamine | PE-LD pool [cytosol] → PE-LD pool [boundary] | several | - | - | - Closed in the default model.
Demand for Adenosine-5'-Diphosphate-D-Ribose 2-Phosphate | ADP-ribose-2-phosphate [cytosol] → ADP-ribose-2-phosphate [boundary] | several | - | - | - Closed in the default model.
(reversible) | ADP-ribose-2-phosphate [boundary] → ADP-ribose-2-phosphate [extracellular] | several | - | - | -
HMR_9256 | ADP-ribose-2-phosphate [extracellular] → ADP-ribose-2-phosphate [boundary] | several | - | - | -
Demand for 2-Oxoglutarate | AKG [cytosol] → AKG [boundary] | several | - | - | - Closed in the default model.
(reversible) | AKG [boundary] → AKG [extracellular] | several | - | - | -
HMR_9259 | AKG [extracellular] → AKG [boundary] | several | - | - | -
Demand for Formate | formate [cytosol] → formate [boundary] | several | - | - | - Closed in the default model.
(reversible) | formate [boundary] → formate [extracellular] | several | - | - | -
HMR_9318 | formate [extracellular] → formate [boundary] | several | - | - | -
Demand for 1D-Myo-Inositol 1,3,4,5-Tetrakisphosphate | 1D-myo-inositol-1,3,4,5-tetrakisphosphate [cytosol] → 1D-myo-inositol-1,3,4,5-tetrakisphosphate [boundary] | several | - | - | - Closed in the default model.
Demand for 1D-Myo-Inositol 1,3,4-Trisphosphate | 1D-myo-inositol-1,3,4-trisphosphate [cytosol] → 1D-myo-inositol-1,3,4-trisphosphate [boundary] | several | - | - | - Closed in the default model.
Demand for 1D-Myo-Inositol 1,4,5-Trisphosphate | D-myo-inositol-1,4,5-trisphosphate [cytosol] → D-myo-inositol-1,4,5-trisphosphate [boundary] | several | - | - | - Closed in the default model.
Demand for (1R,2R,3R,4R,5R,6S)-2,3,5,6-Tetrahydroxy-4-(Phosphonatooxy)Cyclohexyl Phosphate | 1D-myo-inositol-1,4-bisphosphate [cytosol] → 1D-myo-inositol-1,4-bisphosphate [boundary] | several | - | - | - Closed in the default model.
Demand for Phosphatidylcholine | PC-LD pool [cytosol] → PC-LD pool [boundary] | several | - | - | - Closed in the default model.
Exchange of Phosphatidylcholine (Homo Sapiens)  (reversible) | PC-LD pool [boundary] → PC-LD pool [extracellular] | several | - | - | -
Exchange of Phosphatidylcholine (Homo Sapiens) | PC-LD pool [extracellular] → PC-LD pool [boundary] | several | - | - | -
Demand for N-Acetylmethionine | N-acetylmethionine [cytosol] → N-acetylmethionine [boundary] | several | - | - | - Closed in the default model.
Exchange of N-Acetylmethionine (reversible) | N-acetylmethionine [boundary] → N-acetylmethionine [extracellular] | several | - | - | -
Exchange of N-Acetylmethionine | N-acetylmethionine [extracellular] → N-acetylmethionine [boundary] | several | - | - | -
sink_11_cis_retfa[c] | fatty acid-retinol pool [cytosol] → fatty acid-retinol pool [boundary] | several | - | - | - Closed in the default model.
Sink for Chenodeoxycholate | Chenodeoxycholate [cytosol] → Chenodeoxycholate [boundary] | several | - | - | - Closed in the default model.
Exchange of Chenodeoxycholate  (reversible) | Chenodeoxycholate [boundary] → Chenodeoxycholate [extracellular] | several | - | - | -
Exchange of Chenodeoxycholate | Chenodeoxycholate [extracellular] → Chenodeoxycholate [boundary] | several | - | - | -
Sink for Lithocholate | lithocholate [cytosol] → lithocholate [boundary] | several | - | - | - Closed in the default model.
Exchange of Lithocholate  (reversible) | lithocholate [boundary] → lithocholate [extracellular] | several | - | - | -
Exchange of Lithocholate | lithocholate [extracellular] → lithocholate [boundary] | several | - | - | -
Sink for Taurolithocholate | taurolithocholate [cytosol] → taurolithocholate [boundary] | several | - | - | - Closed in the default model.
Exchange of Taurolithocholate  (reversible) | taurolithocholate [boundary] → taurolithocholate [extracellular] | several | - | - | -
Exchange of Taurolithocholate | taurolithocholate [extracellular] → taurolithocholate [boundary] | several | - | - | -
Sink for Glycolithocholate | glycolithocholate [cytosol] → glycolithocholate [boundary] | several | - | - | - Closed in the default model.
Exchange of Glycolithocholate  (reversible) | glycolithocholate [boundary] → glycolithocholate [extracellular] | several | - | - | -
Exchange of Glycolithocholate | glycolithocholate [extracellular] → glycolithocholate [boundary] | several | - | - | -
Sink for Ursodeoxycholate | ursodeoxycholate [cytosol] → ursodeoxycholate [boundary] | several | - | - | - Closed in the default model.
Ursodeoxycholic acid exchange (reversible) | ursodeoxycholate [boundary] → ursodeoxycholate [extracellular] | several | - | - | -
Ursodeoxycholic acid exchange | ursodeoxycholate [extracellular] → ursodeoxycholate [boundary] | several | - | - | -
Sink for Tauroursodeoxycholate | tauroursodeoxycholate [cytosol] → tauroursodeoxycholate [boundary] | several | - | - | - Closed in the default model.
Exchange of Tauroursodeoxycholate  (reversible) | tauroursodeoxycholate [boundary] → tauroursodeoxycholate [extracellular] | several | - | - | -
Exchange of Tauroursodeoxycholate | tauroursodeoxycholate [extracellular] → tauroursodeoxycholate [boundary] | several | - | - | -
Sink for Glycoursodeoxycholate | glycoursodeoxycholate [cytosol] → glycoursodeoxycholate [boundary] | several | - | - | - Closed in the default model.
Exchange of Glycoursodeoxycholate  (reversible) | glycoursodeoxycholate [boundary] → glycoursodeoxycholate [extracellular] | several | - | - | -
Exchange of Glycoursodeoxycholate | glycoursodeoxycholate [extracellular] → glycoursodeoxycholate [boundary] | several | - | - | -
Sink for Sulfoglycolithocholate | sulfoglycolithocholate [cytosol] → sulfoglycolithocholate [boundary] | several | - | - | - Closed in the default model.
Exchange of Sulfoglycolithocholate  (reversible) | sulfoglycolithocholate [boundary] → sulfoglycolithocholate [extracellular] | several | - | - | -
Exchange of Sulfoglycolithocholate | sulfoglycolithocholate [extracellular] → sulfoglycolithocholate [boundary] | several | - | - | -
Sink for Sulfotaurolithocholate | sulfotaurolithocholate [cytosol] → sulfotaurolithocholate [boundary] | several | - | - | - Closed in the default model.
Exchange of 2-[ (4R)-4-[ (1S, 2S, 5R, 7R, 10R, 11S, 14R, 15R)-2, 15-Dimethyl-5- (Sulfonatooxy)Tetracyclo[8.7.0.0^{2, 7}.0^{11, 15}]Heptadecan-14-Yl]Pentanamido]Ethane-1-Sulfonate  (reversible) | sulfotaurolithocholate [boundary] → sulfotaurolithocholate [extracellular] | several | - | - | -
Exchange of 2-[ (4R)-4-[ (1S, 2S, 5R, 7R, 10R, 11S, 14R, 15R)-2, 15-Dimethyl-5- (Sulfonatooxy)Tetracyclo[8.7.0.0^{2, 7}.0^{11, 15}]Heptadecan-14-Yl]Pentanamido]Ethane-1-Sulfonate | sulfotaurolithocholate [extracellular] → sulfotaurolithocholate [boundary] | several | - | - | -
Sink for Sulfochenodeoxycholate | sulfochenodeoxycholate [cytosol] → sulfochenodeoxycholate [boundary] | several | - | - | - Closed in the default model.
Chenodeoxycholic acid 3-sulfate exchange (reversible) | sulfochenodeoxycholate [boundary] → sulfochenodeoxycholate [extracellular] | several | - | - | -
Chenodeoxycholic acid 3-sulfate exchange | sulfochenodeoxycholate [extracellular] → sulfochenodeoxycholate [boundary] | several | - | - | -
Sink for Tyr-194 Of Apo-Glycogenin Protein (Primer For Glycogen Synthesis) | Tyr-194 Of Apo-Glycogenin Protein (Primer For Glycogen Synthesis) [cytosol] → Tyr-194 Of Apo-Glycogenin Protein (Primer For Glycogen Synthesis) [boundary] | several | - | - | - Closed in the default model.
sink_avite1[c] | alpha-tocopherol [cytosol] → alpha-tocopherol [boundary] | several | - | - | - Closed in the default model.
(reversible) | alpha-tocopherol [boundary] → alpha-tocopherol [extracellular] | several | - | - | -
HMR_9151 | alpha-tocopherol [extracellular] → alpha-tocopherol [boundary] | several | - | - | -
sink_btn[c] | biotin [cytosol] → biotin [boundary] | several | - | - | - Closed in the default model.
(reversible) | biotin [boundary] → biotin [extracellular] | several | - | - | -
HMR_9109 | biotin [extracellular] → biotin [boundary] | several | - | - | -
sink_c226coa[c] | (4Z,7Z,10Z,13Z,16Z,19Z)-docosahexaenoyl-CoA [cytosol] → (4Z,7Z,10Z,13Z,16Z,19Z)-docosahexaenoyl-CoA [boundary] | several | - | - | - Closed in the default model.
sink_chol[c] | choline [cytosol] → choline [boundary] | several | - | - | - Closed in the default model.
(reversible) | choline [boundary] → choline [extracellular] | several | - | - | -
HMR_9083 | choline [extracellular] → choline [boundary] | several | - | - | -
Sink for Cholate | cholate [cytosol] → cholate [boundary] | several | - | - | - Closed in the default model.
(reversible) | cholate [boundary] → cholate [extracellular] | several | - | - | -
HMR_9280 | cholate [extracellular] → cholate [boundary] | several | - | - | -
sink_coa[c] | CoA [cytosol] → CoA [boundary] | several | - | - | - Closed in the default model.
Sink for Cervonic Acid, C22:6 N-3 | DHA [cytosol] → DHA [boundary] | several | - | - | - Closed in the default model.
Exchange of Nc22:6  (reversible) | DHA [boundary] → DHA [extracellular] | several | - | - | -
Exchange of Nc22:6 | DHA [extracellular] → DHA [boundary] | several | - | - | -
Sink for Glycochenodeoxycholate | glycochenodeoxycholate [cytosol] → glycochenodeoxycholate [boundary] | several | - | - | - Closed in the default model.
(reversible) | glycochenodeoxycholate [boundary] → glycochenodeoxycholate [extracellular] | several | - | - | -
HMR_9283 | glycochenodeoxycholate [extracellular] → glycochenodeoxycholate [boundary] | several | - | - | -
sink_doco13ecoa[c] | 13-Docosenoyl Coenzyme A [cytosol] → 13-Docosenoyl Coenzyme A [boundary] | several | - | - | - Closed in the default model.
sink_fad[c] | FAD [cytosol] → FAD [boundary] | several | - | - | - Closed in the default model.
Sink for Glycocholate | glycocholate [cytosol] → glycocholate [boundary] | several | - | - | - Closed in the default model.
(reversible) | glycocholate [boundary] → glycocholate [extracellular] | several | - | - | -
HMR_9281 | glycocholate [extracellular] → glycocholate [boundary] | several | - | - | -
sink_glygn2[c] | glycogenin G4G7 [cytosol] → glycogenin G4G7 [boundary] | several | - | - | - Closed in the default model.
Exchange of Glycogen, Structure 2 (Glycogenin-1, 6-{7[1, 4-Glc], 4[1, 4-Glc]})  (reversible) | glycogenin G4G7 [boundary] → glycogenin G4G7 [extracellular] | several | - | - | -
Exchange of Glycogen, Structure 2 (Glycogenin-1, 6-{7[1, 4-Glc], 4[1, 4-Glc]}) | glycogenin G4G7 [extracellular] → glycogenin G4G7 [boundary] | several | - | - | -
sink_hdca[c] | palmitate [cytosol] → palmitate [boundary] | several | - | - | - Closed in the default model.
Exchange of Hexadecanoate (N-C16:0)  (reversible) | palmitate [boundary] → palmitate [extracellular] | several | - | - | -
Exchange of Hexadecanoate (N-C16:0) | palmitate [extracellular] → palmitate [boundary] | several | - | - | -
sink_lnlc[c] | linoleate [cytosol] → linoleate [boundary] | several | - | - | - Closed in the default model.
(reversible) | linoleate [boundary] → linoleate [extracellular] | several | - | - | -
HMR_9035 | linoleate [extracellular] → linoleate [boundary] | several | - | - | -
sink_lnlccoa[c] | linoleoyl-CoA [cytosol] → linoleoyl-CoA [boundary] | several | - | - | - Closed in the default model.
sink_lnlncacoa[c] | linolenoyl-CoA [cytosol] → linolenoyl-CoA [boundary] | several | - | - | - Closed in the default model.
sink_lnlncgcoa[c] | gamma-linolenoyl-CoA [cytosol] → gamma-linolenoyl-CoA [boundary] | several | - | - | - Closed in the default model.
sink_nad[c] | NAD+ [cytosol] → NAD+ [boundary] | several | - | - | - Closed in the default model.
sink_nadp[c] | NADP+ [cytosol] → NADP+ [boundary] | several | - | - | - Closed in the default model.
sink_odecoa[c] | oleoyl-CoA [cytosol] → oleoyl-CoA [boundary] | several | - | - | - Closed in the default model.
sink_pmtcoa[c] | palmitoyl-CoA [cytosol] → palmitoyl-CoA [boundary] | several | - | - | - Closed in the default model.
sink_pydam[c] | pyridoxamine [cytosol] → pyridoxamine [boundary] | several | - | - | - Closed in the default model.
(reversible) | pyridoxamine [boundary] → pyridoxamine [extracellular] | several | - | - | -
HMR_9399 | pyridoxamine [extracellular] → pyridoxamine [boundary] | several | - | - | -
sink_pydx[c] | pyridoxal [cytosol] → pyridoxal [boundary] | several | - | - | - Closed in the default model.
sink_pydxn[c] | pyridoxine [cytosol] → pyridoxine [boundary] | several | - | - | - Closed in the default model.
sink_retfa[c] | Fatty Acid Retinol [cytosol] → Fatty Acid Retinol [boundary] | several | - | - | - Closed in the default model.
sink_retinol[c] | retinol [cytosol] → retinol [boundary] | several | - | - | - Closed in the default model.
(reversible) | retinol [boundary] → retinol [extracellular] | several | - | - | -
HMR_9147 | retinol [extracellular] → retinol [boundary] | several | - | - | -
sink_stcoa[c] | stearoyl-CoA [cytosol] → stearoyl-CoA [boundary] | several | - | - | - Closed in the default model.
Sink for Taurocholate | taurocholate [cytosol] → taurocholate [boundary] | several | - | - | - Closed in the default model.
(reversible) | taurocholate [boundary] → taurocholate [extracellular] | several | - | - | -
HMR_9282 | taurocholate [extracellular] → taurocholate [boundary] | several | - | - | -
Sink for Taurochenodeoxycholate | taurochenodeoxycholate [cytosol] → taurochenodeoxycholate [boundary] | several | - | - | - Closed in the default model.
(reversible) | taurochenodeoxycholate [boundary] → taurochenodeoxycholate [extracellular] | several | - | - | -
HMR_9284 | taurochenodeoxycholate [extracellular] → taurochenodeoxycholate [boundary] | several | - | - | -
Sink for Taurodeoxycholic Acid | taurodeoxycholate [cytosol] → taurodeoxycholate [boundary] | several | - | - | - Closed in the default model.
Exchange of Taurodeoxycholic Acid (reversible) | taurodeoxycholate [boundary] → taurodeoxycholate [extracellular] | several | - | - | -
Exchange of Taurodeoxycholic Acid | taurodeoxycholate [extracellular] → taurodeoxycholate [boundary] | several | - | - | -
sink_thf[c] | THF [cytosol] → THF [boundary] | several | - | - | - Closed in the default model.
(reversible) | THF [boundary] → THF [extracellular] | several | - | - | -
HMR_9421 | THF [extracellular] → THF [boundary] | several | - | - | -
sink_thmpp[c] | thiamin-PP [cytosol] → thiamin-PP [boundary] | several | - | - | - Closed in the default model.
sink_thmtp[c] | thiamin-PPP [cytosol] → thiamin-PPP [boundary] | several | - | - | - Closed in the default model.
(reversible) | thiamin-PPP [boundary] → thiamin-PPP [extracellular] | several | - | - | -
HMR_9106 | thiamin-PPP [extracellular] → thiamin-PPP [boundary] | several | - | - | -
sink_tmndnc[c] | EPA [cytosol] → EPA [boundary] | several | - | - | - Closed in the default model.
Exchange of Timnodonic Acid  (reversible) | EPA [boundary] → EPA [extracellular] | several | - | - | -
Exchange of Timnodonic Acid | EPA [extracellular] → EPA [boundary] | several | - | - | -
sink_tmndnccoa[c] | (5Z,8Z,11Z,14Z,17Z)-eicosapentaenoyl-CoA [cytosol] → (5Z,8Z,11Z,14Z,17Z)-eicosapentaenoyl-CoA [boundary] | several | - | - | - Closed in the default model.
sink_vitd3[c] | vitamin D3 [cytosol] → vitamin D3 [boundary] | several | - | - | - Closed in the default model.
Sink for 3Alpha, 7Alpha-Dihydroxy-5Beta-Cholestanate | 3alpha,7alpha-dihydroxy-5beta-cholestanate [cytosol] → 3alpha,7alpha-dihydroxy-5beta-cholestanate [boundary] | several | - | - | - Closed in the default model.
Exchange of 3Alpha, 7Alpha-Dihydroxy-5Beta-Cholestanate (reversible) | 3alpha,7alpha-dihydroxy-5beta-cholestanate [boundary] → 3alpha,7alpha-dihydroxy-5beta-cholestanate [extracellular] | several | - | - | -
Exchange of 3Alpha, 7Alpha-Dihydroxy-5Beta-Cholestanate | 3alpha,7alpha-dihydroxy-5beta-cholestanate [extracellular] → 3alpha,7alpha-dihydroxy-5beta-cholestanate [boundary] | several | - | - | -
Sink for 3Alpha, 7Alpha, 12Alpha-Trihydroxy-5Beta-Cholestanoate | 3alpha,7alpha,12alpha-trihydroxy-5beta-cholestanate [cytosol] → 3alpha,7alpha,12alpha-trihydroxy-5beta-cholestanate [boundary] | several | - | - | - Closed in the default model.
Exchange of 3Alpha, 7Alpha, 12Alpha-Trihydroxy-5Beta-Cholestanoate (reversible) | 3alpha,7alpha,12alpha-trihydroxy-5beta-cholestanate [boundary] → 3alpha,7alpha,12alpha-trihydroxy-5beta-cholestanate [extracellular] | several | - | - | -
Exchange of 3Alpha, 7Alpha, 12Alpha-Trihydroxy-5Beta-Cholestanoate | 3alpha,7alpha,12alpha-trihydroxy-5beta-cholestanate [extracellular] → 3alpha,7alpha,12alpha-trihydroxy-5beta-cholestanate [boundary] | several | - | - | -
Sink for 5Beta-Cholestane-3Alpha, 7Alpha, 26-Triol | 5beta-cholestane-3alpha,7alpha,26-triol [cytosol] → 5beta-cholestane-3alpha,7alpha,26-triol [boundary] | several | - | - | - Closed in the default model.
Exchange of 5Beta-Cholestane-3Alpha, 7Alpha, 26-Triol (reversible) | 5beta-cholestane-3alpha,7alpha,26-triol [boundary] → 5beta-cholestane-3alpha,7alpha,26-triol [extracellular] | several | - | - | -
Exchange of 5Beta-Cholestane-3Alpha, 7Alpha, 26-Triol | 5beta-cholestane-3alpha,7alpha,26-triol [extracellular] → 5beta-cholestane-3alpha,7alpha,26-triol [boundary] | several | - | - | -
Sink for 7Alpha-Hydroxycholest-4-En-3-One | 7alpha-hydroxycholest-4-en-3-one [cytosol] → 7alpha-hydroxycholest-4-en-3-one [boundary] | several | - | - | - Closed in the default model.
Exchange of 7Alpha-Hydroxycholest-4-En-3-One (reversible) | 7alpha-hydroxycholest-4-en-3-one [boundary] → 7alpha-hydroxycholest-4-en-3-one [extracellular] | several | - | - | -
Exchange of 7Alpha-Hydroxycholest-4-En-3-One | 7alpha-hydroxycholest-4-en-3-one [extracellular] → 7alpha-hydroxycholest-4-en-3-one [boundary] | several | - | - | -
Sink for 7Alpha, 12Alpha-Dihydroxycholest-4-En-3-One | 7alpha,12alpha-dihydroxycholest-4-en-3-one [cytosol] → 7alpha,12alpha-dihydroxycholest-4-en-3-one [boundary] | several | - | - | - Closed in the default model.
Exchange of 7Alpha, 12Alpha-Dihydroxycholest-4-En-3-One (reversible) | 7alpha,12alpha-dihydroxycholest-4-en-3-one [boundary] → 7alpha,12alpha-dihydroxycholest-4-en-3-one [extracellular] | several | - | - | -
Exchange of 7Alpha, 12Alpha-Dihydroxycholest-4-En-3-One | 7alpha,12alpha-dihydroxycholest-4-en-3-one [extracellular] → 7alpha,12alpha-dihydroxycholest-4-en-3-one [boundary] | several | - | - | -
Sink for 7-Ketolithocholate | 7-Ketolithocholate [cytosol] → 7-Ketolithocholate [boundary] | several | - | - | - Closed in the default model.
Exchange of 7-Ketolithocholate (reversible) | 7-Ketolithocholate [boundary] → 7-Ketolithocholate [extracellular] | several | - | - | -
Exchange of 7-Ketolithocholate | 7-Ketolithocholate [extracellular] → 7-Ketolithocholate [boundary] | several | - | - | -
Sink for Deoxycholate | 3alpha,12alpha-dihydroxy-5beta-cholanate [cytosol] → 3alpha,12alpha-dihydroxy-5beta-cholanate [boundary] | several | - | - | - Closed in the default model.
Exchange of Deoxycholic Acid (reversible) | 3alpha,12alpha-dihydroxy-5beta-cholanate [boundary] → 3alpha,12alpha-dihydroxy-5beta-cholanate [extracellular] | several | - | - | -
Exchange of Deoxycholic Acid | 3alpha,12alpha-dihydroxy-5beta-cholanate [extracellular] → 3alpha,12alpha-dihydroxy-5beta-cholanate [boundary] | several | - | - | -
Sink for Cholestane-3, 7, 12, 24, 25-Pentol | 5beta-cholestane-3alpha,7alpha,12alpha,24s,25-pentol [cytosol] → 5beta-cholestane-3alpha,7alpha,12alpha,24s,25-pentol [boundary] | several | - | - | - Closed in the default model.
Transport of 5Beta-Cholestane-3Alpha, 7Alpha, 12Alpha, 24S, 25-Pentol, ABC Transport (reversible) | 5beta-cholestane-3alpha,7alpha,12alpha,24s,25-pentol [boundary] → 5beta-cholestane-3alpha,7alpha,12alpha,24s,25-pentol [extracellular] | several | - | - | -
Transport of 5Beta-Cholestane-3Alpha, 7Alpha, 12Alpha, 24S, 25-Pentol, ABC Transport | 5beta-cholestane-3alpha,7alpha,12alpha,24s,25-pentol [extracellular] → 5beta-cholestane-3alpha,7alpha,12alpha,24s,25-pentol [boundary] | several | - | - | -
Exchange of Ppi | PPi [extracellular] → PPi [boundary] | several | - | - | -
Exchange of Ammonia | NH4+ [extracellular] → NH4+ [boundary] | several | - | - | -
Sink for 3, 4-Dihydroxyphenylacetaldehyde | 3,4-dihydroxyphenylacetaldehyde [cytosol] → 3,4-dihydroxyphenylacetaldehyde [boundary] | several | - | - | - Closed in the default model.
Demand for  Nitrite | nitrite [cytosol] → nitrite [boundary] | several | - | - | - Closed in the default model.
Demand for  Gd3,  Lysosomal | GD3 [lysosome] → GD3 [boundary] | several | - | - | - Closed in the default model.
Exchange/Demand Reaction (reversible) | GD3 [boundary] → GD3 [extracellular] | several | - | - | -
Exchange/Demand Reaction | GD3 [extracellular] → GD3 [boundary] | several | - | - | -
Demand for  Gd3,  Golgi | GD3 [Golgi apparatus] → GD3 [boundary] | several | - | - | - Closed in the default model.
Demand for  Phosphocreatine,  Cytosolic | creatine-phosphate [cytosol] → creatine-phosphate [boundary] | several | - | - | - Closed in the default model.
Demand for  Sodium,  Endoplasmic Reticulum | Na+ [endoplasmic reticulum] → Na+ [boundary] | several | - | - | - Closed in the default model.

Subsystem: Exchange/demand reactions